Transport, periplasmatic in Escherichia coli BCE034 MS 14 (part 6 of 6)
Subsystem of AGORA2 Escherichia coli BCE034 MS 14, a genome-scale metabolic model of Escherichia coli BCE034 MS 14, version 2.01. It holds 1158 reactions.

976. SCH 57871 Glucuronide diffusion extracellular to periplasm (SCH_57871_GLCtex)
   SCH 57871 Glucuronide [extracellular space] <-> SCH 57871 Glucuronide [periplasm]

977. Glucuronate transport in via proton symport SCH 57871 Glucuronide, periplasmatic (SCH_57871_GLCt2pp)
   H+ [periplasm] + SCH 57871 Glucuronide [periplasm] -> H+ [cytosol] + SCH 57871 Glucuronide [cytosol]

978. beta-glucuronidase reaction product export SCH 57871, periplasmatic (SCH_57871tepp)
   SCH 57871 [cytosol] -> SCH 57871 [periplasm]

979. SCH 57871 diffusion extracellular to periplasm (SCH_57871tex)
   SCH 57871 [extracellular space] <-> SCH 57871 [periplasm]

980. selenite diffusion extracellular to periplasm (SELNItex)
   selenite [extracellular space] <-> selenite [periplasm]

981. selenate diffusion extracellular to periplasm (SELtex)
   selenate [extracellular space] <-> selenate [periplasm]

982. D-serine diffusion extracellular to periplasm (SER_Dtex)
   D-serine [extracellular space] <-> D-serine [periplasm]

983. d_Serine transport via proton symport, periplasmatic (DSERt2rpp)
   H+ [periplasm] + D-serine [periplasm] <-> H+ [cytosol] + D-serine [cytosol]

984. L-serine diffusion extracellular to periplasm (SER_Ltex)
   L-serine [extracellular space] <-> L-serine [periplasm]

985. Major Facilitator (Mfs) Tcdb:2.A.18.8.1, periplasmatic (r2471pp)
   H+ [periplasm] + L-serine [periplasm] -> H+ [cytosol] + L-serine [cytosol]

986. Major Facilitator (Mfs) Tcdb:2.A.1.44.1, periplasmatic (r2526pp)
   L-serine [periplasm] <-> L-serine [cytosol]

987. Nw 1689 Acyl Glucuronide diffusion extracellular to periplasm (SFND_1689_GLCtex)
   Nw 1689 Acyl Glucuronide [extracellular space] <-> Nw 1689 Acyl Glucuronide [periplasm]

988. Glucuronate transport in via proton symport Nw 1689 Acyl Glucuronide, periplasmatic (SFND_1689_GLCt2pp)
   H+ [periplasm] + Nw 1689 Acyl Glucuronide [periplasm] -> H+ [cytosol] + Nw 1689 Acyl Glucuronide [cytosol]

989. beta-glucuronidase reaction product export Nw 1689 (N-Dealkylated Safinamide), periplasmatic (SFND_1689tepp)
   Nw 1689 (N-Dealkylated Safinamide) [cytosol] -> Nw 1689 (N-Dealkylated Safinamide) [periplasm]

990. Nw 1689 (N-Dealkylated Safinamide) diffusion extracellular to periplasm (SFND_1689tex)
   Nw 1689 (N-Dealkylated Safinamide) [extracellular space] <-> Nw 1689 (N-Dealkylated Safinamide) [periplasm]

991. Sulfathiazole Glucuronide diffusion extracellular to periplasm (SFTZ_GLCtex)
   Sulfathiazole Glucuronide [extracellular space] <-> Sulfathiazole Glucuronide [periplasm]

992. Glucuronate transport in via proton symport Sulfathiazole Glucuronide, periplasmatic (SFTZ_GLCt2pp)
   H+ [periplasm] + Sulfathiazole Glucuronide [periplasm] -> H+ [cytosol] + Sulfathiazole Glucuronide [cytosol]

993. beta-glucuronidase reaction product export Sulfathiazole, periplasmatic (SFTZtepp)
   Sulfathiazole [cytosol] -> Sulfathiazole [periplasm]

994. Sulfathiazole diffusion extracellular to periplasm (SFTZtex)
   Sulfathiazole [extracellular space] <-> Sulfathiazole [periplasm]

995. Siroheme diffusion extracellular to periplasm (SHEMEtex)
   Siroheme [extracellular space] <-> Siroheme [periplasm]

996. Siroheme transport via ABC system, periplasmatic (SHEMEabcpp)
   ATP [cytosol] + H2O [cytosol] + Siroheme [periplasm] -> ADP [cytosol] + H+ [cytosol] + phosphate [cytosol] + Siroheme [cytosol]

997. simvastatin-acyl-glucuronide diffusion extracellular to periplasm (SIMVGLUCtex)
   simvastatin-acyl-glucuronide [extracellular space] <-> simvastatin-acyl-glucuronide [periplasm]

998. Glucuronate transport in via proton symport simvastatin-acyl-glucuronide, periplasmatic (SIMVGLUCt2pp)
   H+ [periplasm] + simvastatin-acyl-glucuronide [periplasm] -> H+ [cytosol] + simvastatin-acyl-glucuronide [cytosol]

999. 2-Sulfamoylacetylphenol Glucuronide diffusion extracellular to periplasm (SMAP_GLCtex)
   2-Sulfamoylacetylphenol Glucuronide [extracellular space] <-> 2-Sulfamoylacetylphenol Glucuronide [periplasm]

1000. Glucuronate transport in via proton symport 2-Sulfamoylacetylphenol Glucuronide, periplasmatic (SMAP_GLCt2pp)
   H+ [periplasm] + 2-Sulfamoylacetylphenol Glucuronide [periplasm] -> H+ [cytosol] + 2-Sulfamoylacetylphenol Glucuronide [cytosol]

1001. beta-glucuronidase reaction product export 2-Sulfamoylacetylphenol, periplasmatic (SMAPtepp)
   2-Sulfamoylacetylphenol [cytosol] -> 2-Sulfamoylacetylphenol [periplasm]

1002. 2-Sulfamoylacetylphenol diffusion extracellular to periplasm (SMAPtex)
   2-Sulfamoylacetylphenol [extracellular space] <-> 2-Sulfamoylacetylphenol [periplasm]

1003. beta-glucuronidase reaction product export simvastatin dihydroxy acid form, periplasmatic (SMVACIDtepp)
   simvastatin dihydroxy acid form [cytosol] -> simvastatin dihydroxy acid form [periplasm]

1004. simvastatin dihydroxy acid form diffusion extracellular to periplasm (SMVACIDtex)
   simvastatin dihydroxy acid form [extracellular space] <-> simvastatin dihydroxy acid form [periplasm]

1005. SN38 glucuronide diffusion extracellular to periplasm (SN38Gtex)
   SN38 glucuronide [extracellular space] <-> SN38 glucuronide [periplasm]

1006. Glucuronate transport in via proton symport SN38 glucuronide, periplasmatic (SN38Gt2pp)
   H+ [periplasm] + SN38 glucuronide [periplasm] -> H+ [cytosol] + SN38 glucuronide [cytosol]

1007. beta-glucuronidase reaction product export SN-38 (active metabolite of irinotecan), periplasmatic (SN38tepp)
   SN-38 [cytosol] -> SN-38 [periplasm]

1008. SN-38 diffusion extracellular to periplasm (SN38tex)
   SN-38 [extracellular space] <-> SN-38 [periplasm]

1009. sulfate diffusion extracellular to periplasm (SO4tex)
   sulfate [extracellular space] <-> sulfate [periplasm]

1010. sulfate transport in via proton symport, periplasmatic (SO4t2pp)
   H+ [periplasm] + sulfate [periplasm] <-> H+ [cytosol] + sulfate [cytosol]

1011. sulfate transport via ABC system, periplasmatic (SULabcpp), EC 3.6.3.25
   ATP [cytosol] + H2O [cytosol] + sulfate [periplasm] -> ADP [cytosol] + H+ [cytosol] + phosphate [cytosol] + sulfate [cytosol]

1012. Spermidine diffusion extracellular to periplasm (SPMDtex)
   Spermidine [extracellular space] <-> Spermidine [periplasm]

1013. spermidine transport via ABC system, periplasmatic (SPMDabcpp), EC 3.6.3.31
   ATP [cytosol] + H2O [cytosol] + Spermidine [periplasm] -> ADP [cytosol] + H+ [cytosol] + phosphate [cytosol] + Spermidine [cytosol]

1014. Sulfinpyrazone Glucuronide diffusion extracellular to periplasm (SPZ_GLCtex)
   Sulfinpyrazone Glucuronide [extracellular space] <-> Sulfinpyrazone Glucuronide [periplasm]

1015. Glucuronate transport in via proton symport Sulfinpyrazone Glucuronide, periplasmatic (SPZ_GLCt2pp)
   H+ [periplasm] + Sulfinpyrazone Glucuronide [periplasm] -> H+ [cytosol] + Sulfinpyrazone Glucuronide [cytosol]

1016. Sulfinpyrazone Sulfone Glucuronide diffusion extracellular to periplasm (SPZ_SFN_GLCtex)
   Sulfinpyrazone Sulfone Glucuronide [extracellular space] <-> Sulfinpyrazone Sulfone Glucuronide [periplasm]

1017. Glucuronate transport in via proton symport Sulfinpyrazone Sulfone Glucuronide, periplasmatic (SPZ_SFN_GLCt2pp)
   H+ [periplasm] + Sulfinpyrazone Sulfone Glucuronide [periplasm] -> H+ [cytosol] + Sulfinpyrazone Sulfone Glucuronide [cytosol]

1018. beta-glucuronidase reaction product export Sulfinpyrazone Sulfone, periplasmatic (SPZ_SFNtepp)
   Sulfinpyrazone Sulfone [cytosol] -> Sulfinpyrazone Sulfone [periplasm]

1019. Sulfinpyrazone Sulfone diffusion extracellular to periplasm (SPZ_SFNtex)
   Sulfinpyrazone Sulfone [extracellular space] <-> Sulfinpyrazone Sulfone [periplasm]

1020. beta-glucuronidase reaction product export Sulfinpyrazone, periplasmatic (SPZtepp)
   Sulfinpyrazone [cytosol] -> Sulfinpyrazone [periplasm]

1021. Sulfinpyrazone diffusion extracellular to periplasm (SPZtex)
   Sulfinpyrazone [extracellular space] <-> Sulfinpyrazone [periplasm]

1022. Sitagliptin M3 (Ether Glucuronide Conjugate Of A Hydroxylated Derivative) diffusion extracellular to periplasm (STG_M3tex)
   Sitagliptin M3 (Ether Glucuronide Conjugate Of A Hydroxylated Derivative) [extracellular space] <-> Sitagliptin M3 (Ether Glucuronide Conjugate Of A Hydroxylated Derivative) [periplasm]

1023. Glucuronate transport in via proton symport Sitagliptin M3 (Ether Glucuronide Conjugate Of A Hydroxylated Derivative), periplasm... <Preview truncated at 128 characters> (STG_M3t2pp)
   H+ [periplasm] + Sitagliptin M3 (Ether Glucuronide Conjugate Of A Hydroxylated Derivative) [periplasm] -> H+ [cytosol] + Sitagliptin M3 (Ether Glucuronide Conjugate Of A Hydroxylated Derivative) [cytosol]

1024. Sitagliptin M4 (N-Carbomyl Glucuronide Conjugate) diffusion extracellular to periplasm (STG_M4tex)
   Sitagliptin M4 (N-Carbomyl Glucuronide Conjugate) [extracellular space] <-> Sitagliptin M4 (N-Carbomyl Glucuronide Conjugate) [periplasm]

1025. Glucuronate transport in via proton symport Sitagliptin M4 (N-Carbomyl Glucuronide Conjugate), periplasmatic (STG_M4t2pp)
   H+ [periplasm] + Sitagliptin M4 (N-Carbomyl Glucuronide Conjugate) [periplasm] -> H+ [cytosol] + Sitagliptin M4 (N-Carbomyl Glucuronide Conjugate) [cytosol]

1026. beta-glucuronidase reaction product export Sitagliptin, periplasmatic (STGtepp)
   Sitagliptin [cytosol] -> Sitagliptin [periplasm]

1027. Sitagliptin diffusion extracellular to periplasm (STGtex)
   Sitagliptin [extracellular space] <-> Sitagliptin [periplasm]

1028. Stachyose diffusion extracellular to periplasm (STYStex)
   Stachyose [extracellular space] <-> Stachyose [periplasm]

1029. stachyose transport via ABC system (import), periplasmatic (STYSabcpp)
   ATP [cytosol] + H2O [cytosol] + Stachyose [periplasm] -> ADP [cytosol] + H+ [cytosol] + phosphate [cytosol] + Stachyose [cytosol]

1030. Sucrose diffusion extracellular to periplasm (SUCRtex)
   Sucrose [extracellular space] <-> Sucrose [periplasm]

1031. sucrose transport via PEP:Pyr PTS, periplasmatic (SUCptspp)
   Phosphoenolpyruvate [cytosol] + Sucrose [periplasm] -> Pyruvate [cytosol] + Sucrose 6-phosphate [cytosol]

1032. sulfoacetate diffusion extracellular to periplasm (SULFACtex)
   sulfoacetate [extracellular space] <-> sulfoacetate [periplasm]

1033. sulfoacetate transport via ABC system, periplasmatic (SULFACabcpp)
   ATP [cytosol] + H2O [cytosol] + sulfoacetate [periplasm] -> ADP [cytosol] + H+ [cytosol] + phosphate [cytosol] + sulfoacetate [cytosol]

1034. S-4-Hydroxywarfarin Glucuronate diffusion extracellular to periplasm (S_4OH_WARF_GLCtex)
   S-4-Hydroxywarfarin Glucuronate [extracellular space] <-> S-4-Hydroxywarfarin Glucuronate [periplasm]

1035. Glucuronate transport in via proton symport S-4-Hydroxywarfarin Glucuronate, periplasmatic (S_4OH_WARF_GLCt2pp)
   S-4-Hydroxywarfarin Glucuronate [periplasm] + H+ [periplasm] -> S-4-Hydroxywarfarin Glucuronate [cytosol] + H+ [cytosol]

1036. beta-glucuronidase reaction product export S-4-Hydroxywarfarin, periplasmatic (S_4OH_WARFtepp)
   S-4-Hydroxywarfarin [cytosol] -> S-4-Hydroxywarfarin [periplasm]

1037. S-4-Hydroxywarfarin diffusion extracellular to periplasm (S_4OH_WARFtex)
   S-4-Hydroxywarfarin [extracellular space] <-> S-4-Hydroxywarfarin [periplasm]

1038. S-6-Hydroxywarfarin Glucuronate diffusion extracellular to periplasm (S_6OH_WARF_GLCtex)
   S-6-Hydroxywarfarin Glucuronate [extracellular space] <-> S-6-Hydroxywarfarin Glucuronate [periplasm]

1039. Glucuronate transport in via proton symport S-6-Hydroxywarfarin Glucuronate, periplasmatic (S_6OH_WARF_GLCt2pp)
   S-6-Hydroxywarfarin Glucuronate [periplasm] + H+ [periplasm] -> S-6-Hydroxywarfarin Glucuronate [cytosol] + H+ [cytosol]

1040. beta-glucuronidase reaction product export S-6-Hydroxywarfarin, periplasmatic (S_6OH_WARFtepp)
   S-6-Hydroxywarfarin [cytosol] -> S-6-Hydroxywarfarin [periplasm]

1041. S-6-Hydroxywarfarin diffusion extracellular to periplasm (S_6OH_WARFtex)
   S-6-Hydroxywarfarin [extracellular space] <-> S-6-Hydroxywarfarin [periplasm]

1042. D-Tagaturonate diffusion extracellular to periplasm (TAGURtex)
   D-Tagaturonate [extracellular space] <-> D-Tagaturonate [periplasm]

1043. D-Tagaturonate transport via ABC system, periplasmatic (TAGURabcpp)
   ATP [cytosol] + H2O [cytosol] + D-Tagaturonate [periplasm] -> ADP [cytosol] + H+ [cytosol] + phosphate [cytosol] + D-Tagaturonate [cytosol]

1044. N-(2-Methyl-3-Chlorophenyl)-Anthranilic Acid diffusion extracellular to periplasm (TATtex)
   N-(2-Methyl-3-Chlorophenyl)-Anthranilic Acid [extracellular space] <-> N-(2-Methyl-3-Chlorophenyl)-Anthranilic Acid [periplasm]

1045. Glucuronate transport in via proton symport N-(2-Methyl-3-Chlorophenyl)-Anthranilic Acid, periplasmatic (TATt2pp)
   H+ [periplasm] + N-(2-Methyl-3-Chlorophenyl)-Anthranilic Acid [periplasm] -> H+ [cytosol] + N-(2-Methyl-3-Chlorophenyl)-Anthranilic Acid [cytosol]

1046. Taurine diffusion extracellular to periplasm (TAURtex)
   Taurine [extracellular space] <-> Taurine [periplasm]

1047. taurine transport via ABC system, periplasmatic (TAURabcpp), EC 3.6.3.36
   ATP [cytosol] + H2O [cytosol] + Taurine [periplasm] -> ADP [cytosol] + H+ [cytosol] + phosphate [cytosol] + Taurine [cytosol]

1048. Taurocholate diffusion extracellular to periplasm (TCHOLAtex)
   taurocholate [extracellular space] <-> taurocholate [periplasm]

1049. taurochenodeoxycholate diffusion extracellular to periplasm (TDCHOLAtex)
   taurochenodeoxycholate [extracellular space] <-> taurochenodeoxycholate [periplasm]

1050. Taurodeoxycholic acid diffusion extracellular to periplasm (TDECHOLAtex)
   Taurodeoxycholic acid [extracellular space] <-> Taurodeoxycholic acid [periplasm]

1051. Troglitazone Glucuronide diffusion extracellular to periplasm (TGZ_GLCtex)
   Troglitazone Glucuronide [extracellular space] <-> Troglitazone Glucuronide [periplasm]

1052. Glucuronate transport in via proton symport Troglitazone Glucuronide, periplasmatic (TGZ_GLCt2pp)
   H+ [periplasm] + Troglitazone Glucuronide [periplasm] -> H+ [cytosol] + Troglitazone Glucuronide [cytosol]

1053. beta-glucuronidase reaction product export Troglitazone, periplasmatic (TGZtepp)
   Troglitazone [cytosol] -> Troglitazone [periplasm]

1054. Troglitazone diffusion extracellular to periplasm (TGZtex)
   Troglitazone [extracellular space] <-> Troglitazone [periplasm]

1055. Tetrahydrofolate secretion, periplasmatic (THFtepp)
   5,6,7,8-Tetrahydrofolate [cytosol] -> 5,6,7,8-Tetrahydrofolate [periplasm]

1056. 5,6,7,8-Tetrahydrofolate diffusion extracellular to periplasm (THFtex)
   5,6,7,8-Tetrahydrofolate [extracellular space] <-> 5,6,7,8-Tetrahydrofolate [periplasm]

1057. Thiamin diffusion extracellular to periplasm (THMtex)
   Thiamin [extracellular space] <-> Thiamin [periplasm]

1058. thiamine transport via ABC system, periplasmatic (THMabcpp)
   ATP [cytosol] + H2O [cytosol] + Thiamin [periplasm] -> ADP [cytosol] + H+ [cytosol] + phosphate [cytosol] + Thiamin [cytosol]

1059. Thiamine export via diffusion, periplasmatic (THMtepp)
   Thiamin [cytosol] -> Thiamin [periplasm]

1060. L-threonine diffusion extracellular to periplasm (THR_Ltex)
   L-threonine [extracellular space] <-> L-threonine [periplasm]

1061. L-threonine reversible transport via proton symport, periplasmatic (THRt2rpp)
   H+ [periplasm] + L-threonine [periplasm] <-> H+ [cytosol] + L-threonine [cytosol]

1062. beta-glucuronidase reaction product export thiomethyl-sulphoxide-conjugate-acetaminophen, periplasmatic (THSACMPtepp)
   thiomethyl-sulphoxide-conjugate-acetaminophen [cytosol] -> thiomethyl-sulphoxide-conjugate-acetaminophen [periplasm]

1063. thiomethyl-sulphoxide-conjugate-acetaminophen diffusion extracellular to periplasm (THSACMPtex)
   thiomethyl-sulphoxide-conjugate-acetaminophen [extracellular space] <-> thiomethyl-sulphoxide-conjugate-acetaminophen [periplasm]

1064. Thymidine diffusion extracellular to periplasm (THYMDtex)
   Thymidine [extracellular space] <-> Thymidine [periplasm]

1065. Thymidine Transport in via Proton Symport Reversible, periplasmatic (THMDt2rpp)
   H+ [periplasm] + Thymidine [periplasm] <-> H+ [cytosol] + Thymidine [cytosol]

1066. Thymidine Transport in via Sodium Symport, periplasmatic (THMDt4pp)
   Sodium [periplasm] + Thymidine [periplasm] -> Sodium [cytosol] + Thymidine [cytosol]

1067. beta-glucuronidase reaction product export Tolfenamic Acid 1A, periplasmatic (TLF_A_1Atepp)
   Tolfenamic Acid 1A [cytosol] -> Tolfenamic Acid 1A [periplasm]

1068. Tolfenamic Acid 1A diffusion extracellular to periplasm (TLF_A_1Atex)
   Tolfenamic Acid 1A [extracellular space] <-> Tolfenamic Acid 1A [periplasm]

1069. beta-glucuronidase reaction product export Tolfenamic Acid 1B, periplasmatic (TLF_A_1Btepp)
   Tolfenamic Acid 1B [cytosol] -> Tolfenamic Acid 1B [periplasm]

1070. Tolfenamic Acid 1B diffusion extracellular to periplasm (TLF_A_1Btex)
   Tolfenamic Acid 1B [extracellular space] <-> Tolfenamic Acid 1B [periplasm]

1071. beta-glucuronidase reaction product export Tolfenamic Acid 1X, periplasmatic (TLF_A_1Xtepp)
   Tolfenamic Acid 1X [cytosol] -> Tolfenamic Acid 1X [periplasm]

1072. Tolfenamic Acid 1X diffusion extracellular to periplasm (TLF_A_1Xtex)
   Tolfenamic Acid 1X [extracellular space] <-> Tolfenamic Acid 1X [periplasm]

1073. beta-glucuronidase reaction product export Tolfenamic Acid 2A, periplasmatic (TLF_A_2Atepp)
   Tolfenamic Acid 2A [cytosol] -> Tolfenamic Acid 2A [periplasm]

1074. Tolfenamic Acid 2A diffusion extracellular to periplasm (TLF_A_2Atex)
   Tolfenamic Acid 2A [extracellular space] <-> Tolfenamic Acid 2A [periplasm]

1075. beta-glucuronidase reaction product export Tolfenamic Acid 2, periplasmatic (TLF_A_2tepp)
   Tolfenamic Acid 2 [cytosol] -> Tolfenamic Acid 2 [periplasm]

1076. Tolfenamic Acid 2 diffusion extracellular to periplasm (TLF_A_2tex)
   Tolfenamic Acid 2 [extracellular space] <-> Tolfenamic Acid 2 [periplasm]

1077. beta-glucuronidase reaction product export Tolfenamic Acid 3, periplasmatic (TLF_A_3tepp)
   Tolfenamic Acid 3 [cytosol] -> Tolfenamic Acid 3 [periplasm]

1078. Tolfenamic Acid 3 diffusion extracellular to periplasm (TLF_A_3tex)
   Tolfenamic Acid 3 [extracellular space] <-> Tolfenamic Acid 3 [periplasm]

1079. beta-glucuronidase reaction product export Tolfenamic Acid 4, periplasmatic (TLF_A_4tepp)
   Tolfenamic Acid 4 [cytosol] -> Tolfenamic Acid 4 [periplasm]

1080. Tolfenamic Acid 4 diffusion extracellular to periplasm (TLF_A_4tex)
   Tolfenamic Acid 4 [extracellular space] <-> Tolfenamic Acid 4 [periplasm]

1081. N-(2-Hydroxymethyl-3-Chlorophenyl)-Anthranilic Acid  diffusion extracellular to periplasm (TLF_A_M1tex)
   N-(2-Hydroxymethyl-3-Chlorophenyl)-Anthranilic Acid [extracellular space] <-> N-(2-Hydroxymethyl-3-Chlorophenyl)-Anthranilic Acid [periplasm]

1082. Glucuronate transport in via proton symport N-(2-Hydroxymethyl-3-Chlorophenyl)-Anthranilic Acid, periplasmatic (TLF_A_M1t2pp)
   H+ [periplasm] + N-(2-Hydroxymethyl-3-Chlorophenyl)-Anthranilic Acid [periplasm] -> H+ [cytosol] + N-(2-Hydroxymethyl-3-Chlorophenyl)-Anthranilic Acid [cytosol]

1083. N-(2-Hydroxymethyl-3-Chloro-4-Hydroxyphenyl)-Anthranilic Acid  diffusion extracellular to periplasm (TLF_A_M2tex)
   N-(2-Hydroxymethyl-3-Chloro-4-Hydroxyphenyl)-Anthranilic Acid [extracellular space] <-> N-(2-Hydroxymethyl-3-Chloro-4-Hydroxyphenyl)-Anthranilic Acid [periplasm]

1084. Glucuronate transport in via proton symport N-(2-Hydroxymethyl-3-Chloro-4-Hydroxyphenyl)-Anthranilic Acid, periplasmatic (TLF_A_M2t2pp)
   H+ [periplasm] + N-(2-Hydroxymethyl-3-Chloro-4-Hydroxyphenyl)-Anthranilic Acid [periplasm] -> H+ [cytosol] + N-(2-Hydroxymethyl-3-Chloro-4-Hydroxyphenyl)-Anthranilic Acid [cytosol]

1085. N-(2-Formyl-3-Chlorophenyl) Anthranilic Acid  diffusion extracellular to periplasm (TLF_A_M3tex)
   N-(2-Formyl-3-Chlorophenyl) Anthranilic Acid [extracellular space] <-> N-(2-Formyl-3-Chlorophenyl) Anthranilic Acid [periplasm]

1086. Glucuronate transport in via proton symport N-(2-Formyl-3-Chlorophenyl) Anthranilic Acid, periplasmatic (TLF_A_M3t2pp)
   H+ [periplasm] + N-(2-Formyl-3-Chlorophenyl) Anthranilic Acid [periplasm] -> H+ [cytosol] + N-(2-Formyl-3-Chlorophenyl) Anthranilic Acid [cytosol]

1087. Tolfenamic Acid M4A diffusion extracellular to periplasm (TLF_A_M4Atex)
   Tolfenamic Acid M4A [extracellular space] <-> Tolfenamic Acid M4A [periplasm]

1088. Glucuronate transport in via proton symport Tolfenamic Acid M4A, periplasmatic (TLF_A_M4At2pp)
   H+ [periplasm] + Tolfenamic Acid M4A [periplasm] -> H+ [cytosol] + Tolfenamic Acid M4A [cytosol]

1089. N-(2-Methyl-3- Chloro-4-Hydroxyphenyl)-Anthranilic Acid  diffusion extracellular to periplasm (TLF_A_M4tex)
   N-(2-Methyl-3- Chloro-4-Hydroxyphenyl)-Anthranilic Acid [extracellular space] <-> N-(2-Methyl-3- Chloro-4-Hydroxyphenyl)-Anthranilic Acid [periplasm]

1090. Glucuronate transport in via proton symport N-(2-Methyl-3- Chloro-4-Hydroxyphenyl)-Anthranilic Acid, periplasmatic (TLF_A_M4t2pp)
   H+ [periplasm] + N-(2-Methyl-3- Chloro-4-Hydroxyphenyl)-Anthranilic Acid [periplasm] -> H+ [cytosol] + N-(2-Methyl-3- Chloro-4-Hydroxyphenyl)-Anthranilic Acid [cytosol]

1091. Tolfenamic Acid M5A diffusion extracellular to periplasm (TLF_A_M5Atex)
   Tolfenamic Acid M5A [extracellular space] <-> Tolfenamic Acid M5A [periplasm]

1092. Glucuronate transport in via proton symport Tolfenamic Acid M5A, periplasmatic (TLF_A_M5At2pp)
   H+ [periplasm] + Tolfenamic Acid M5A [periplasm] -> H+ [cytosol] + Tolfenamic Acid M5A [cytosol]

1093. Tolfenamic Acid M5B diffusion extracellular to periplasm (TLF_A_M5Btex)
   Tolfenamic Acid M5B [extracellular space] <-> Tolfenamic Acid M5B [periplasm]

1094. Glucuronate transport in via proton symport Tolfenamic Acid M5B, periplasmatic (TLF_A_M5Bt2pp)
   H+ [periplasm] + Tolfenamic Acid M5B [periplasm] -> H+ [cytosol] + Tolfenamic Acid M5B [cytosol]

1095. N-(2-Methyl-3-Chloro-5-Hydroxyphenyl)-Anthranilic Acid  diffusion extracellular to periplasm (TLF_A_M5tex)
   N-(2-Methyl-3-Chloro-5-Hydroxyphenyl)-Anthranilic Acid [extracellular space] <-> N-(2-Methyl-3-Chloro-5-Hydroxyphenyl)-Anthranilic Acid [periplasm]

1096. Glucuronate transport in via proton symport N-(2-Methyl-3-Chloro-5-Hydroxyphenyl)-Anthranilic Acid, periplasmatic (TLF_A_M5t2pp)
   H+ [periplasm] + N-(2-Methyl-3-Chloro-5-Hydroxyphenyl)-Anthranilic Acid [periplasm] -> H+ [cytosol] + N-(2-Methyl-3-Chloro-5-Hydroxyphenyl)-Anthranilic Acid [cytosol]

1097. beta-glucuronidase reaction product export N-(2-Methyl-3-Chloro-5-Hydroxyphenyl)-Anthranilic Acid, periplasmatic (TLF_A_M5tepp)
   N-(2-Methyl-3-Chloro-5-Hydroxyphenyl)-Anthranilic Acid [cytosol] -> N-(2-Methyl-3-Chloro-5-Hydroxyphenyl)-Anthranilic Acid [periplasm]

1098. N-(2-Carboxy-3-Chlorophenyl)-Anthranilic Acid  diffusion extracellular to periplasm (TLF_A_M6tex)
   N-(2-Carboxy-3-Chlorophenyl)-Anthranilic Acid [extracellular space] <-> N-(2-Carboxy-3-Chlorophenyl)-Anthranilic Acid [periplasm]

1099. Glucuronate transport in via proton symport N-(2-Carboxy-3-Chlorophenyl)-Anthranilic Acid, periplasmatic (TLF_A_M6t2pp)
   H+ [periplasm] + N-(2-Carboxy-3-Chlorophenyl)-Anthranilic Acid [periplasm] -> H+ [cytosol] + N-(2-Carboxy-3-Chlorophenyl)-Anthranilic Acid [cytosol]

1100. N-(2-Methyl-3-Chloro-4-Metoxyphenyl)-Anthranilic Acid  diffusion extracellular to periplasm (TLF_A_M9tex)
   N-(2-Methyl-3-Chloro-4-Metoxyphenyl)-Anthranilic Acid [extracellular space] <-> N-(2-Methyl-3-Chloro-4-Metoxyphenyl)-Anthranilic Acid [periplasm]

1101. Glucuronate transport in via proton symport N-(2-Methyl-3-Chloro-4-Metoxyphenyl)-Anthranilic Acid, periplasmatic (TLF_A_M9t2pp)
   H+ [periplasm] + N-(2-Methyl-3-Chloro-4-Metoxyphenyl)-Anthranilic Acid [periplasm] -> H+ [cytosol] + N-(2-Methyl-3-Chloro-4-Metoxyphenyl)-Anthranilic Acid [cytosol]

1102. beta-glucuronidase reaction product export Tolfenamic Acid, periplasmatic (TLF_Atepp)
   Tolfenamic Acid [cytosol] -> Tolfenamic Acid [periplasm]

1103. Tolfenamic Acid diffusion extracellular to periplasm (TLF_Atex)
   Tolfenamic Acid [extracellular space] <-> Tolfenamic Acid [periplasm]

1104. Telmisartan Glucuronide diffusion extracellular to periplasm (TLMS_GLCtex)
   Telmisartan Glucuronide [extracellular space] <-> Telmisartan Glucuronide [periplasm]

1105. Glucuronate transport in via proton symport Telmisartan Glucuronide, periplasmatic (TLMS_GLCt2pp)
   H+ [periplasm] + Telmisartan Glucuronide [periplasm] -> H+ [cytosol] + Telmisartan Glucuronide [cytosol]

1106. beta-glucuronidase reaction product export Telmisartan, periplasmatic (TLMStepp)
   Telmisartan [cytosol] -> Telmisartan [periplasm]

1107. Telmisartan diffusion extracellular to periplasm (TLMStex)
   Telmisartan [extracellular space] <-> Telmisartan [periplasm]

1108. beta-glucuronidase reaction product export thiomethyl-conjugate-acetaminophen, periplasmatic (TMACMPtepp)
   thiomethyl-conjugate-acetaminophen [cytosol] -> thiomethyl-conjugate-acetaminophen [periplasm]

1109. thiomethyl-conjugate-acetaminophen diffusion extracellular to periplasm (TMACMPtex)
   thiomethyl-conjugate-acetaminophen [extracellular space] <-> thiomethyl-conjugate-acetaminophen [periplasm]

1110. Trimethylamine N-oxide diffusion extracellular to periplasm (TMAOtex)
   Trimethylamine N-oxide [extracellular space] <-> Trimethylamine N-oxide [periplasm]

1111. trimethylamine diffusion extracellular to periplasm (TMAtex)
   trimethylamine [extracellular space] <-> trimethylamine [periplasm]

1112. Tolcapone N-Acetyl Amino Glucuronide diffusion extracellular to periplasm (TOLCP_AC_GLCtex)
   Tolcapone N-Acetyl Amino Glucuronide [extracellular space] <-> Tolcapone N-Acetyl Amino Glucuronide [periplasm]

1113. Glucuronate transport in via proton symport Tolcapone N-Acetyl Amino Glucuronide, periplasmatic (TOLCP_AC_GLCt2pp)
   H+ [periplasm] + Tolcapone N-Acetyl Amino Glucuronide [periplasm] -> H+ [cytosol] + Tolcapone N-Acetyl Amino Glucuronide [cytosol]

1114. beta-glucuronidase reaction product export Tolcapone N-Acetyl Amino Metabolite, periplasmatic (TOLCP_ACtepp)
   Tolcapone N-Acetyl Amino Metabolite [cytosol] -> Tolcapone N-Acetyl Amino Metabolite [periplasm]

1115. Tolcapone N-Acetyl Amino Metabolite diffusion extracellular to periplasm (TOLCP_ACtex)
   Tolcapone N-Acetyl Amino Metabolite [extracellular space] <-> Tolcapone N-Acetyl Amino Metabolite [periplasm]

1116. Tolcapone Amine Glucuronide diffusion extracellular to periplasm (TOLCP_AM_GLCtex)
   Tolcapone Amine Glucuronide [extracellular space] <-> Tolcapone Amine Glucuronide [periplasm]

1117. Glucuronate transport in via proton symport Tolcapone Amine Glucuronide, periplasmatic (TOLCP_AM_GLCt2pp)
   H+ [periplasm] + Tolcapone Amine Glucuronide [periplasm] -> H+ [cytosol] + Tolcapone Amine Glucuronide [cytosol]

1118. beta-glucuronidase reaction product export Tolcapone Amine Derivative, periplasmatic (TOLCP_AMtepp)
   Tolcapone Amine Derivative [cytosol] -> Tolcapone Amine Derivative [periplasm]

1119. Tolcapone Amine Derivative diffusion extracellular to periplasm (TOLCP_AMtex)
   Tolcapone Amine Derivative [extracellular space] <-> Tolcapone Amine Derivative [periplasm]

1120. Tolcapone 3-Beta-D-Glucuronide diffusion extracellular to periplasm (TOLCP_GLCtex)
   Tolcapone 3-Beta-D-Glucuronide [extracellular space] <-> Tolcapone 3-Beta-D-Glucuronide [periplasm]

1121. Glucuronate transport in via proton symport Tolcapone 3-Beta-D-Glucuronide, periplasmatic (TOLCP_GLCt2pp)
   H+ [periplasm] + Tolcapone 3-Beta-D-Glucuronide [periplasm] -> H+ [cytosol] + Tolcapone 3-Beta-D-Glucuronide [cytosol]

1122. beta-glucuronidase reaction product export Tolcapone?Ñ?è, periplasmatic (TOLCPtepp)
   Tolcapone [cytosol] -> Tolcapone [periplasm]

1123. Tolcapone?Ñ?è diffusion extracellular to periplasm (TOLCPtex)
   Tolcapone [extracellular space] <-> Tolcapone [periplasm]

1124. beta-glucuronidase reaction product export Tempol Hydroxylamine, periplasmatic (TPNOHtepp)
   Tempol Hydroxylamine [cytosol] -> Tempol Hydroxylamine [periplasm]

1125. Tempol Hydroxylamine diffusion extracellular to periplasm (TPNOHtex)
   Tempol Hydroxylamine [extracellular space] <-> Tempol Hydroxylamine [periplasm]

1126. Tempol 1-O-Glucuronide And 4-O-Glucoside diffusion extracellular to periplasm (TPNO_1GLC_4Gtex)
   Tempol 1-O-Glucuronide And 4-O-Glucoside [extracellular space] <-> Tempol 1-O-Glucuronide And 4-O-Glucoside [periplasm]

1127. Glucuronate transport in via proton symport Tempol 1-O-Glucuronide And 4-O-Glucoside, periplasmatic (TPNO_1GLC_4Gt2pp)
   H+ [periplasm] + Tempol 1-O-Glucuronide And 4-O-Glucoside [periplasm] -> H+ [cytosol] + Tempol 1-O-Glucuronide And 4-O-Glucoside [cytosol]

1128. Tempol 4-O-Glucuronide diffusion extracellular to periplasm (TPNO_4GLCtex)
   Tempol 4-O-Glucuronide [extracellular space] <-> Tempol 4-O-Glucuronide [periplasm]

1129. Glucuronate transport in via proton symport Tempol 4-O-Glucuronide, periplasmatic (TPNO_4GLCt2pp)
   H+ [periplasm] + Tempol 4-O-Glucuronide [periplasm] -> H+ [cytosol] + Tempol 4-O-Glucuronide [cytosol]

1130. beta-glucuronidase reaction product export Tempol 4-O-Glucoside, periplasmatic (TPNO_4Gtepp)
   Tempol 4-O-Glucoside [cytosol] -> Tempol 4-O-Glucoside [periplasm]

1131. Tempol 4-O-Glucoside diffusion extracellular to periplasm (TPNO_4Gtex)
   Tempol 4-O-Glucoside [extracellular space] <-> Tempol 4-O-Glucoside [periplasm]

1132. Trehalose diffusion extracellular to periplasm (TREtex)
   Trehalose [extracellular space] <-> Trehalose [periplasm]

1133. trehalose transport via PEP:Pyr PTS, periplasmatic (TREptspp), EC 2.7.1.69
   Phosphoenolpyruvate [cytosol] + Trehalose [periplasm] -> Pyruvate [cytosol] + alpha,alpha-Trehalose 6-phosphate [cytosol]

1134. L-tryptophan diffusion extracellular to periplasm (TRP_Ltex)
   L-tryptophan [extracellular space] <-> L-tryptophan [periplasm]

1135. L-tryptophan reversible transport via proton symport, periplasmatic (TRPt2rpp)
   H+ [periplasm] + L-tryptophan [periplasm] <-> H+ [cytosol] + L-tryptophan [cytosol]

1136. thiomethyl-sulphoxide-acetaminophen-glucuronide diffusion extracellular to periplasm (TSACMGLUCtex)
   thiomethyl-sulphoxide-acetaminophen-glucuronide [extracellular space] <-> thiomethyl-sulphoxide-acetaminophen-glucuronide [periplasm]

1137. Glucuronate transport in via proton symport thiomethyl-sulphoxide-acetaminophen-glucuronide, periplasmatic (TSACMGLUCt2pp)
   H+ [periplasm] + thiomethyl-sulphoxide-acetaminophen-glucuronide [periplasm] -> H+ [cytosol] + thiomethyl-sulphoxide-acetaminophen-glucuronide [cytosol]

1138. thiosulfate(2-) diffusion extracellular to periplasm (TSULtex)
   thiosulfate(2-) [extracellular space] <-> thiosulfate(2-) [periplasm]

1139. thiosulfate transport via ABC system, periplasmatic (TSULabcpp), EC 3.6.3.25
   ATP [cytosol] + H2O [cytosol] + thiosulfate(2-) [periplasm] -> ADP [cytosol] + H+ [cytosol] + phosphate [cytosol] + thiosulfate(2-) [cytosol]

1140. tetradecanoate (n-C14:0) diffusion extracellular to periplasm (TTDCAtex)
   tetradecanoate (n-C14:0) [extracellular space] <-> tetradecanoate (n-C14:0) [periplasm]

1141. Tetradecanoate transport via proton symport, periplasmatic (TTDCAt2pp)
   H+ [periplasm] + tetradecanoate (n-C14:0) [periplasm] -> H+ [cytosol] + tetradecanoate (n-C14:0) [cytosol]

1142. L-tyrosine diffusion extracellular to periplasm (TYR_Ltex)
   L-tyrosine [extracellular space] <-> L-tyrosine [periplasm]

1143. L-tyrosine reversible transport via proton symport, periplasmatic (TYRt2rpp)
   H+ [periplasm] + L-tyrosine [periplasm] <-> H+ [cytosol] + L-tyrosine [cytosol]

1144. uracil diffusion extracellular to periplasm (URAtex)
   uracil [extracellular space] <-> uracil [periplasm]

1145. uracil transport in via proton symport, periplasmatic (URAt2pp)
   H+ [periplasm] + uracil [periplasm] -> H+ [cytosol] + uracil [cytosol]

1146. Uridine diffusion extracellular to periplasm (URItex)
   Uridine [extracellular space] <-> Uridine [periplasm]

1147. Uridine Transport in via Proton Symport Reversible, periplasmatic (URIt2rpp)
   H+ [periplasm] + Uridine [periplasm] <-> H+ [cytosol] + Uridine [cytosol]

1148. Uridine Transport in via Sodium Symport, periplasmatic (URIt4pp)
   Sodium [periplasm] + Uridine [periplasm] -> Sodium [cytosol] + Uridine [cytosol]

1149. L-valine diffusion extracellular to periplasm (VAL_Ltex)
   L-valine [extracellular space] <-> L-valine [periplasm]

1150. L-valine transport via ABC system, periplasmatic (VALabcpp)
   ATP [cytosol] + H2O [cytosol] + L-valine [periplasm] -> ADP [cytosol] + H+ [cytosol] + phosphate [cytosol] + L-valine [cytosol]

1151. L-valine reversible transport via proton symport, periplasmatic (VALt2rpp)
   H+ [periplasm] + L-valine [periplasm] <-> H+ [cytosol] + L-valine [cytosol]

1152. Xanthine diffusion extracellular to periplasm (XANtex)
   Xanthine [extracellular space] <-> Xanthine [periplasm]

1153. xanthine transport in via proton symport, periplasmatic (XANt2pp)
   H+ [periplasm] + Xanthine [periplasm] -> H+ [cytosol] + Xanthine [cytosol]

1154. aldehydo-D-xylose diffusion extracellular to periplasm (XYL_Dtex)
   aldehydo-D-xylose [extracellular space] <-> aldehydo-D-xylose [periplasm]

1155. D-xylose transport via ABC system, periplasmatic (XYLabcpp)
   ATP [cytosol] + H2O [cytosol] + aldehydo-D-xylose [periplasm] -> ADP [cytosol] + H+ [cytosol] + phosphate [cytosol] + aldehydo-D-xylose [cytosol]

1156. D-Xylose Reversible Transport, periplasmatic (XYLtpp)
   aldehydo-D-xylose [periplasm] <-> aldehydo-D-xylose [cytosol]

1157. Zinc diffusion extracellular to periplasm (ZN2tex)
   Zinc [extracellular space] <-> Zinc [periplasm]

1158. zinc transport via ABC system, periplasmatic (ZNabcpp), EC 3.6.3.5
   ATP [cytosol] + H2O [cytosol] + Zinc [periplasm] -> ADP [cytosol] + H+ [cytosol] + phosphate [cytosol] + Zinc [cytosol]